Transport, Outer Membrane in Collinsella tanakaei YIT 12063
Subsystem of EMBL GEMs Collinsella tanakaei YIT 12063, a genome-scale metabolic model of Collinsella tanakaei YIT 12063. It holds 3 reactions.
The model file names no subsystems; reactions are grouped by the subsystem or pathway that their identifiers have in BiGG, VMH, KEGG or MetaCyc, so a group may be only a fragment of its pathway.

1. Fe(III)hydroxamine transport via ton system (extracellular) (FE3HOXtonex)
   Fe(III)hydroxamate [extracellular space] + H+ [periplasm] -> H+ [cytosol] + Fe(III)hydroxamate [periplasm]

2. Ferrioxamine B fe transport via diffusion extracellular to periplasm (FEROXBFEtex)
   Ferrioxamine-B-fe [extracellular space] <-> Ferrioxamine-B-fe [periplasm]

3. 4-hydroxyphenylacetate transport via diffusion (extracellular to periplasm) (HPAtex)
   4-Hydroxyphenylacetate [extracellular space] <-> 4-Hydroxyphenylacetate [periplasm]